AGORA 1.03 Clostridium symbiosum WAL-14673, a genome-scale metabolic model of Clostridium symbiosum WAL-14673: subsystems with one or two reactions

Methane metabolism
1. 6-phospho-3-hexuloisomerase (6P3HXI)
   D-arabino-6-Phospho-hex-3-ulose <=> D-Fructose 6-phosphate  (cytosol)
   Genes: 742741.3.peg.4000

Tropane, piperidine and pyridine alkaloid biosynthesis
1. 2-Aminoadipate 6-semialdehyde (AADSACYCL), EC 1.2.1.31, 1.4.1.18
   L-allysine => H2O + H+ + 1-piperideine-6-carboxylate  (cytosol)

Aminobenzoate degradation
1. Acylamide aminohydrolase (BZAMAH)
   Benzamide + H2O => benzoate + Ammonium  (cytosol)
   Genes: 742741.3.peg.869

Nitrogen metabolism
1. carbamate hydro-lyase (CBMTHL2)
   Carbamate + 2 H+ <=> CO2 + Ammonium  (cytosol)

Sulfur metabolism
1. Sulfite reductase (ferredoxin) (FXXRDO)
   3 Oxidized ferredoxin + 3 H2O + Hydrogen sulfide <=> 3 Reduced ferredoxin + 2 H+ + Sulfite  (cytosol)
   Genes: 742741.3.peg.1347
2. Thioredoxin reductase (EC 1.8.1.9) (TRDRr)
   H+ + NADPH + Oxidized thioredoxin <=> NADP+ + Reduced thioredoxin  (cytosol)
   Genes: 742741.3.peg.207 or 742741.3.peg.2864 or 742741.3.peg.4537

Nucleotide sugar metabolism
1. Glucose-1-Phosphate Thymidylyltransferase (G1PTT), EC 2.7.7.24
   dTTP + D-Glucose 1-phosphate + H+ => dTDP-glucose(2-) + Diphosphate  (cytosol)
   Genes: 742741.3.peg.3454
2. DTDPglucose 4, 6-Dehydratase (TDPGDH), EC 4.2.1.46
   dTDP-glucose(2-) => dTDP-4-dehydro-6-deoxy-alpha-D-glucose(2-) + H2O  (cytosol)
   Genes: 742741.3.peg.2505 or 742741.3.peg.3453

tRNA Charging
1. glutamyl-tRNA reductase (GLUTRR), EC 1.2.1.70
   L-Glutamyl-tRNA(Glu) + H+ + NADPH => L-Glutamate 1-semialdehyde + NADP+ + tRNA (Glu)  (cytosol)
2. Glutamyl-tRNA synthetase (GLUTRS), EC 6.1.1, 6.1.1.17, 6.1.1.24
   ATP + L-glutamate(1-) + tRNA (Glu) => AMP + L-Glutamyl-tRNA(Glu) + Diphosphate  (cytosol)
   Genes: 742741.3.peg.2119

Stickland reaction
1. Betaine reductase (GLYB_R)
   glycine betaine + 2 H+ + NADH + phosphate => Acetyl phosphate + H2O + NAD+ + trimethylamine  (cytosol)
2. Glycine reductase (GLYR)
   Glycine + 2 H+ + NADH + phosphate => Acetyl phosphate + H2O + NAD+ + Ammonium  (cytosol)

Miscellaneous
1. Carboxylic Acid Dissociation (H2CO3D)
   CO2 + H2O <=> H+ + Bicarbonate  (cytosol)
   Genes: 742741.3.peg.3063

Squalene and cholesterol synthesis
1. Isopentenyl-Diphosphate D-Isomerase (IPDDI), EC 5.3.3.2
   Isopentenyl diphosphate <=> Dimethylallyl diphosphate  (cytosol)
   Genes: 742741.3.peg.648

Benzoate degradation
1. muconate cycloisomerase (MUCCYCI), EC 5.5.1.1
   cis,cis-Muconate + H+ <=> mucolactone  (cytosol)
   Genes: 742741.3.peg.535

Naphthalene degradation
1. Spore photoproduct lyase (EC 4.1.99.-) (NP2MSUCCS)
   2-Methylnaphthalene + Fumarate => Naphthyl-2-methyl-succinic acid  (cytosol)
   Genes: 742741.3.peg.3098
2. Acetyl-CoA:acetoacetyl-CoA transferase, alpha subunit (EC 2.8.3.8) (SNCOAT)
   Naphthyl-2-methyl-succinic acid + Succinyl-CoA <=> Naphthyl-2-methyl-succinyl-CoA + Succinate  (cytosol)
   Genes: 742741.3.peg.3310

Unassigned
1. Oxaloacetate Decarboxylase (OAADC), EC 1.1.1.38, 1.1.1.40, 4.1.1.3
   H+ + Oxaloacetate => CO2 + pyruvate  (cytosol)
   Genes: (742741.3.peg.2629 and 742741.3.peg.2630) or 742741.3.peg.3922 or (742741.3.peg.4298 and 742741.3.peg.4299)
2. ATP:(R)-Glycerate 3-Phosphotransferase Ec:2.7.1.31 (r0339)
   ATP + D-glycerate => 3-Phospho-D-glycerate + ADP + H+  (cytosol)
   Genes: 742741.3.peg.33

Oxidative phosphorylation
1. Inorganic Diphosphatase (PPA), EC 3.6.1.1
   H2O + Diphosphate => H+ + 2 phosphate  (cytosol)
   Genes: 742741.3.peg.3750

Plant polysaccharide degradation
1. raffinose hydrolyzing enzyme (RAFH), EC 3.2.1.26
   H2O + Raffinose => D-Fructose + Melibiose  (cytosol)
   Genes: 742741.3.peg.94

Others
1. RE3351C
   5-Hydroxyisourate + H2O <=> (R)-Allantoin + CO2  (cytosol)
2. Peptide-methionine thioredoxin-disulfide S-oxidoreductase (TRDOXOX)
   H2O + Peptide-L-methionine + Oxidized thioredoxin <=> Peptide-L-methionine (R)-S-oxide + Reduced thioredoxin  (cytosol)
   Genes: 742741.3.peg.1766 or 742741.3.peg.4022

Biosynthesis of siderophore group nonribosomal peptides
1. Isochorismate pyruvate-lyase (salicylate-forming) (SALCS2)
   Isochorismate => pyruvate + Salicylic acid, o-Hydroxybenzoic acid  (cytosol)
   Genes: 742741.3.peg.3098

Selenoamino acid metabolism
1. Selenophosphate Synthase (SELNPS), EC 2.7.9.3
   ATP + H2O + Selenide => AMP + phosphate + Selenophosphate  (cytosol)
   Genes: 742741.3.peg.199 and 742741.3.peg.200

ROS detoxification
1. hydrogen peroxide reductase (thioredoxin) (THIORDXi), EC 1.11.1.15, 1.11.1.16
   Hydrogen peroxide + Reduced thioredoxin => 2 H2O + Oxidized thioredoxin  (cytosol)
   Genes: 742741.3.peg.18 or 742741.3.peg.208 or 742741.3.peg.2863 or 742741.3.peg.71